# Pantothenate and CoA biosynthesis - Geobacillus sp. 12AMOR1
KEGG pathway gea00770
Organism: Geobacillus sp. 12AMOR1 (Prokaryotes > Bacteria > Bacilli > Geobacillus)
The steps and any description are KEGG's general ones. This genome's genes are matched to them by orthology.
Class: Metabolism > Metabolism of cofactors and vitamins

## Coenzyme A biosynthesis, pantothenate => CoA (module M00120, complete in this genome)
Step 1: Pantothenate => D-4'-Phosphopantothenate. ATP + Pantothenate <=> ADP + D-4'-Phosphopantothenate (R03018, EC 2.7.1.33). Catalysed by type III pantothenate kinase: coaX (GARCT_00075).
Step 2: D-4'-Phosphopantothenate => (R)-4'-Phosphopantothenoyl-L-cysteine. CTP + D-4'-Phosphopantothenate + L-Cysteine <=> CMP + Diphosphate + (R)-4'-Phosphopantothenoyl-L-cysteine (R04231, EC 6.3.2.5). Catalysed by phosphopantothenoylcysteine decarboxylase / phosphopantothenate---cysteine ligase: coaBC (GARCT_01178).
Step 3: (R)-4'-Phosphopantothenoyl-L-cysteine => Pantetheine 4'-phosphate. (R)-4'-Phosphopantothenoyl-L-cysteine <=> Pantetheine 4'-phosphate + CO2 (R03269, EC 4.1.1.36). Catalysed by phosphopantothenoylcysteine decarboxylase / phosphopantothenate---cysteine ligase: coaBC.
Step 4: Pantetheine 4'-phosphate <=> Dephospho-CoA. ATP + Pantetheine 4'-phosphate <=> Diphosphate + Dephospho-CoA (R03035, EC 2.7.7.3). Catalysed by pantetheine-phosphate adenylyltransferase: coaD (GARCT_01119).
Step 5: Dephospho-CoA => CoA. ATP + Dephospho-CoA <=> ADP + CoA (R00130, EC 2.7.1.24). Catalysed by dephospho-CoA kinase: coaE (GARCT_02783).

## Pantothenate biosynthesis, valine/L-aspartate => pantothenate (module M00119, complete in this genome)
Step 1: L-Valine <=> 3-Methyl-2-oxobutanoic acid. L-Valine + 2-Oxoglutarate <=> 3-Methyl-2-oxobutanoic acid + L-Glutamate (R01214, EC 2.6.1.42). Catalysed by branched-chain amino acid aminotransferase: ilvE_2 (GARCT_02705).
Step 2: 3-Methyl-2-oxobutanoic acid => 2-Dehydropantoate. 5,10-Methylenetetrahydrofolate + 3-Methyl-2-oxobutanoic acid + H2O <=> Tetrahydrofolate + 2-Dehydropantoate (R01226, EC 2.1.2.11). Catalysed by 3-methyl-2-oxobutanoate hydroxymethyltransferase: panB (GARCT_02155).
Step 3: 2-Dehydropantoate <=> (R)-Pantoate. (R)-Pantoate + NADP+ <=> 2-Dehydropantoate + NADPH + H+ (R02472, EC 1.1.1.169). Catalysed by 2-dehydropantoate 2-reductase: GARCT_00587, panE (GARCT_01128).
Step 4: New starting compound: L-Aspartate => beta-Alanine. L-Aspartate <=> beta-Alanine + CO2 (R00489, EC 4.1.1.11). Catalysed by aspartate 1-decarboxylase: panD (GARCT_02153).
Step 5: (R)-Pantoate + beta-Alanine => Pantothenate. ATP + (R)-Pantoate + beta-Alanine <=> AMP + Diphosphate + Pantothenate (R02473, EC 6.3.2.1). Catalysed by pantoate--beta-alanine ligase: panC (GARCT_02154).

## Further reactions
CoA + Apo-[acyl-carrier protein] => Acyl-carrier protein + Adenosine 3',5'-bisphosphate. CoA + Apo-[acyl-carrier protein] <=> Adenosine 3',5'-bisphosphate + Acyl-carrier protein (R01625, EC 2.7.8.7). Catalysed by holo-[acyl-carrier protein] synthase: acpS (GARCT_00259).
Pyruvate => (S)-2-Acetolactate. (S)-2-Acetolactate + CO2 <=> 2 Pyruvate (R00226, EC 2.2.1.6). Catalysed by acetolactate synthase I/II/III large subunit: ilvI (GARCT_00421), ilvB (GARCT_02704); acetolactate synthase I/III small subunit: ilvH (GARCT_02703).
(S)-2-Acetolactate => (R)-2,3-Dihydroxy-3-methylbutanoate. (R)-2,3-Dihydroxy-3-methylbutanoate + NADP+ <=> (S)-2-Acetolactate + NADPH + H+ (R04439, EC 1.1.1.86). Catalysed by ketol-acid reductoisomerase: ilvC (GARCT_02702).
(R)-2,3-Dihydroxy-3-methylbutanoate => 3-Methyl-2-oxobutanoic acid. (R)-2,3-Dihydroxy-3-methylbutanoate <=> 3-Methyl-2-oxobutanoic acid + H2O (R04441, EC 4.2.1.9). Catalysed by dihydroxy-acid dehydratase: ilvD (GARCT_01958).
3-Ureidopropionate => beta-Alanine. 3-Ureidopropionate + H2O <=> beta-Alanine + CO2 + Ammonia (R00905, EC 3.5.1.6). Catalysed by beta-ureidopropionase / N-carbamoyl-L-amino-acid hydrolase: amaB (GARCT_01730), hyuC (GARCT_02052).
Pantetheine => Pantetheine 4'-phosphate. ATP + Pantetheine <=> ADP + Pantetheine 4'-phosphate (R02971, EC 2.7.1.33). Catalysed by type III pantothenate kinase: coaX.
N-((R)-Pantothenoyl)-L-cysteine => (R)-4'-Phosphopantothenoyl-L-cysteine. ATP + N-((R)-Pantothenoyl)-L-cysteine <=> ADP + (R)-4'-Phosphopantothenoyl-L-cysteine (R04391, EC 2.7.1.33). Catalysed by type III pantothenate kinase: coaX.

## Modules complete in this genome
Valine/isoleucine biosynthesis, pyruvate => valine / 2-oxobutanoate => isoleucine (M00019)
Pantothenate biosynthesis, valine/L-aspartate => pantothenate (M00119)
Coenzyme A biosynthesis, pantothenate => CoA (M00120)
